Reactions with no subsystem in Saccharomyces cerevisiae S288C (part 98 of 121)
Subsystem of modelSCE_PHO (edkerk/pcSecYeastSpecies), a genome-scale metabolic model of Saccharomyces cerevisiae S288C. It holds 21266 reactions and 874 genes.

18854. r_YMR084W_peptide_translation
   1054 H2O + 527 ATP + 527 GTP + 12 Ala-tRNA(Ala) + 7 Arg-tRNA(Arg) + 18 Asn-tRNA(Asn) + 14 Asp-tRNA(Asp) + 7 Cys-tRNA(Cys) + 5 Gln-tRNA(Gln) + 19 Glu-tRNA(Glu) + 19 Gly-tRNA(Gly) + 10 His-tRNA(His) + 17 Ile-tRNA(Ile) + 29 Leu-tRNA(Leu) + 19 Lys-tRNA(Lys) + 4 Met-tRNA(Met) + 10 Phe-tRNA(Phe) + 9 Pro-tRNA(Pro) + 18 Ser-tRNA(Ser) + 16 Thr-tRNA(Thr) + 13 Tyr-tRNA(Tyr) + 17 Val-tRNA(Val) => 1054 H+ + 1054 phosphate + 527 ADP + 527 GDP + 12 tRNA(Ala) + 7 tRNA(Arg) + 18 tRNA(Asn) + 14 tRNA(Asp) + 7 tRNA(Cys) + 5 tRNA(Gln) + 19 tRNA(Glu) + 19 tRNA(Gly) + 10 tRNA(His) + 17 tRNA(Ile) + 29 tRNA(Leu) + 19 tRNA(Lys) + 4 tRNA(Met) + 10 tRNA(Phe) + 9 tRNA(Pro) + 18 tRNA(Ser) + 16 tRNA(Thr) + 13 tRNA(Tyr) + 17 tRNA(Val) + YMR084W_peptide  (cytoplasm)

18855. r_YMR087W_peptide_translation
   1142 H2O + 571 ATP + 571 GTP + 14 Ala-tRNA(Ala) + 11 Arg-tRNA(Arg) + 14 Asn-tRNA(Asn) + 13 Asp-tRNA(Asp) + 8 Cys-tRNA(Cys) + 8 Gln-tRNA(Gln) + 14 Glu-tRNA(Glu) + 23 Gly-tRNA(Gly) + 12 His-tRNA(His) + 25 Ile-tRNA(Ile) + 29 Leu-tRNA(Leu) + 16 Lys-tRNA(Lys) + 11 Met-tRNA(Met) + 12 Phe-tRNA(Phe) + 17 Pro-tRNA(Pro) + 16 Ser-tRNA(Ser) + 11 Thr-tRNA(Thr) + 3 Trp-tRNA(Trp) + 14 Tyr-tRNA(Tyr) + 14 Val-tRNA(Val) => 1142 H+ + 1142 phosphate + 571 ADP + 571 GDP + 14 tRNA(Ala) + 11 tRNA(Arg) + 14 tRNA(Asn) + 13 tRNA(Asp) + 8 tRNA(Cys) + 8 tRNA(Gln) + 14 tRNA(Glu) + 23 tRNA(Gly) + 12 tRNA(His) + 25 tRNA(Ile) + 29 tRNA(Leu) + 16 tRNA(Lys) + 11 tRNA(Met) + 12 tRNA(Phe) + 17 tRNA(Pro) + 16 tRNA(Ser) + 11 tRNA(Thr) + 3 tRNA(Trp) + 14 tRNA(Tyr) + 14 tRNA(Val) + YMR087W_peptide  (cytoplasm)

18856. r_YMR088C_peptide_translation
   2254 H2O + 1127 ATP + 1127 GTP + 35 Ala-tRNA(Ala) + 19 Arg-tRNA(Arg) + 23 Asn-tRNA(Asn) + 12 Asp-tRNA(Asp) + 9 Cys-tRNA(Cys) + 16 Gln-tRNA(Gln) + 21 Glu-tRNA(Glu) + 37 Gly-tRNA(Gly) + 6 His-tRNA(His) + 49 Ile-tRNA(Ile) + 78 Leu-tRNA(Leu) + 24 Lys-tRNA(Lys) + 11 Met-tRNA(Met) + 41 Phe-tRNA(Phe) + 19 Pro-tRNA(Pro) + 57 Ser-tRNA(Ser) + 33 Thr-tRNA(Thr) + 8 Trp-tRNA(Trp) + 26 Tyr-tRNA(Tyr) + 39 Val-tRNA(Val) => 2254 H+ + 2254 phosphate + 1127 ADP + 1127 GDP + 35 tRNA(Ala) + 19 tRNA(Arg) + 23 tRNA(Asn) + 12 tRNA(Asp) + 9 tRNA(Cys) + 16 tRNA(Gln) + 21 tRNA(Glu) + 37 tRNA(Gly) + 6 tRNA(His) + 49 tRNA(Ile) + 78 tRNA(Leu) + 24 tRNA(Lys) + 11 tRNA(Met) + 41 tRNA(Phe) + 19 tRNA(Pro) + 57 tRNA(Ser) + 33 tRNA(Thr) + 8 tRNA(Trp) + 26 tRNA(Tyr) + 39 tRNA(Val) + YMR088C_peptide  (cytoplasm)

18857. r_YMR099C_peptide_translation
   1194 H2O + 597 ATP + 597 GTP + 14 Ala-tRNA(Ala) + 5 Arg-tRNA(Arg) + 12 Asn-tRNA(Asn) + 14 Asp-tRNA(Asp) + 2 Cys-tRNA(Cys) + 15 Gln-tRNA(Gln) + 24 Glu-tRNA(Glu) + 16 Gly-tRNA(Gly) + 9 His-tRNA(His) + 17 Ile-tRNA(Ile) + 31 Leu-tRNA(Leu) + 26 Lys-tRNA(Lys) + 7 Met-tRNA(Met) + 10 Phe-tRNA(Phe) + 17 Pro-tRNA(Pro) + 17 Ser-tRNA(Ser) + 21 Thr-tRNA(Thr) + 8 Trp-tRNA(Trp) + 12 Tyr-tRNA(Tyr) + 21 Val-tRNA(Val) => 1194 H+ + 1194 phosphate + 597 ADP + 597 GDP + 14 tRNA(Ala) + 5 tRNA(Arg) + 12 tRNA(Asn) + 14 tRNA(Asp) + 2 tRNA(Cys) + 15 tRNA(Gln) + 24 tRNA(Glu) + 16 tRNA(Gly) + 9 tRNA(His) + 17 tRNA(Ile) + 31 tRNA(Leu) + 26 tRNA(Lys) + 7 tRNA(Met) + 10 tRNA(Phe) + 17 tRNA(Pro) + 17 tRNA(Ser) + 21 tRNA(Thr) + 8 tRNA(Trp) + 12 tRNA(Tyr) + 21 tRNA(Val) + YMR099C_peptide  (cytoplasm)

18858. r_YMR101C_peptide_translation
   1378 H2O + 689 ATP + 689 GTP + 13 Ala-tRNA(Ala) + 19 Arg-tRNA(Arg) + 17 Asn-tRNA(Asn) + 15 Asp-tRNA(Asp) + 5 Cys-tRNA(Cys) + 9 Gln-tRNA(Gln) + 20 Glu-tRNA(Glu) + 12 Gly-tRNA(Gly) + 9 His-tRNA(His) + 24 Ile-tRNA(Ile) + 33 Leu-tRNA(Leu) + 32 Lys-tRNA(Lys) + 15 Met-tRNA(Met) + 25 Phe-tRNA(Phe) + 14 Pro-tRNA(Pro) + 28 Ser-tRNA(Ser) + 16 Thr-tRNA(Thr) + 5 Trp-tRNA(Trp) + 12 Tyr-tRNA(Tyr) + 21 Val-tRNA(Val) => 1378 H+ + 1378 phosphate + 689 ADP + 689 GDP + 13 tRNA(Ala) + 19 tRNA(Arg) + 17 tRNA(Asn) + 15 tRNA(Asp) + 5 tRNA(Cys) + 9 tRNA(Gln) + 20 tRNA(Glu) + 12 tRNA(Gly) + 9 tRNA(His) + 24 tRNA(Ile) + 33 tRNA(Leu) + 32 tRNA(Lys) + 15 tRNA(Met) + 25 tRNA(Phe) + 14 tRNA(Pro) + 28 tRNA(Ser) + 16 tRNA(Thr) + 5 tRNA(Trp) + 12 tRNA(Tyr) + 21 tRNA(Val) + YMR101C_peptide  (cytoplasm)

18859. r_YMR105C_peptide_translation
   2282 H2O + 1141 ATP + 1141 GTP + 39 Ala-tRNA(Ala) + 17 Arg-tRNA(Arg) + 28 Asn-tRNA(Asn) + 36 Asp-tRNA(Asp) + 6 Cys-tRNA(Cys) + 13 Gln-tRNA(Gln) + 35 Glu-tRNA(Glu) + 52 Gly-tRNA(Gly) + 11 His-tRNA(His) + 44 Ile-tRNA(Ile) + 38 Leu-tRNA(Leu) + 49 Lys-tRNA(Lys) + 9 Met-tRNA(Met) + 29 Phe-tRNA(Phe) + 27 Pro-tRNA(Pro) + 38 Ser-tRNA(Ser) + 33 Thr-tRNA(Thr) + 7 Trp-tRNA(Trp) + 27 Tyr-tRNA(Tyr) + 32 Val-tRNA(Val) => 2282 H+ + 2282 phosphate + 1141 ADP + 1141 GDP + 39 tRNA(Ala) + 17 tRNA(Arg) + 28 tRNA(Asn) + 36 tRNA(Asp) + 6 tRNA(Cys) + 13 tRNA(Gln) + 35 tRNA(Glu) + 52 tRNA(Gly) + 11 tRNA(His) + 44 tRNA(Ile) + 38 tRNA(Leu) + 49 tRNA(Lys) + 9 tRNA(Met) + 29 tRNA(Phe) + 27 tRNA(Pro) + 38 tRNA(Ser) + 33 tRNA(Thr) + 7 tRNA(Trp) + 27 tRNA(Tyr) + 32 tRNA(Val) + YMR105C_peptide  (cytoplasm)

18860. r_YMR108W_peptide_translation
   2754 H2O + 1377 ATP + 1377 GTP + 65 Ala-tRNA(Ala) + 30 Arg-tRNA(Arg) + 30 Asn-tRNA(Asn) + 32 Asp-tRNA(Asp) + 3 Cys-tRNA(Cys) + 32 Gln-tRNA(Gln) + 39 Glu-tRNA(Glu) + 54 Gly-tRNA(Gly) + 16 His-tRNA(His) + 37 Ile-tRNA(Ile) + 52 Leu-tRNA(Leu) + 45 Lys-tRNA(Lys) + 22 Met-tRNA(Met) + 27 Phe-tRNA(Phe) + 44 Pro-tRNA(Pro) + 42 Ser-tRNA(Ser) + 43 Thr-tRNA(Thr) + 7 Trp-tRNA(Trp) + 14 Tyr-tRNA(Tyr) + 54 Val-tRNA(Val) => 2754 H+ + 2754 phosphate + 1377 ADP + 1377 GDP + 65 tRNA(Ala) + 30 tRNA(Arg) + 30 tRNA(Asn) + 32 tRNA(Asp) + 3 tRNA(Cys) + 32 tRNA(Gln) + 39 tRNA(Glu) + 54 tRNA(Gly) + 16 tRNA(His) + 37 tRNA(Ile) + 52 tRNA(Leu) + 45 tRNA(Lys) + 22 tRNA(Met) + 27 tRNA(Phe) + 44 tRNA(Pro) + 42 tRNA(Ser) + 43 tRNA(Thr) + 7 tRNA(Trp) + 14 tRNA(Tyr) + 54 tRNA(Val) + YMR108W_peptide  (cytoplasm)

18861. r_YMR110C_peptide_translation
   2134 H2O + 1067 ATP + 1067 GTP + 29 Ala-tRNA(Ala) + 20 Arg-tRNA(Arg) + 29 Asn-tRNA(Asn) + 28 Asp-tRNA(Asp) + 7 Cys-tRNA(Cys) + 13 Gln-tRNA(Gln) + 34 Glu-tRNA(Glu) + 30 Gly-tRNA(Gly) + 11 His-tRNA(His) + 48 Ile-tRNA(Ile) + 48 Leu-tRNA(Leu) + 38 Lys-tRNA(Lys) + 10 Met-tRNA(Met) + 32 Phe-tRNA(Phe) + 31 Pro-tRNA(Pro) + 39 Ser-tRNA(Ser) + 31 Thr-tRNA(Thr) + 4 Trp-tRNA(Trp) + 20 Tyr-tRNA(Tyr) + 31 Val-tRNA(Val) => 2134 H+ + 2134 phosphate + 1067 ADP + 1067 GDP + 29 tRNA(Ala) + 20 tRNA(Arg) + 29 tRNA(Asn) + 28 tRNA(Asp) + 7 tRNA(Cys) + 13 tRNA(Gln) + 34 tRNA(Glu) + 30 tRNA(Gly) + 11 tRNA(His) + 48 tRNA(Ile) + 48 tRNA(Leu) + 38 tRNA(Lys) + 10 tRNA(Met) + 32 tRNA(Phe) + 31 tRNA(Pro) + 39 tRNA(Ser) + 31 tRNA(Thr) + 4 tRNA(Trp) + 20 tRNA(Tyr) + 31 tRNA(Val) + YMR110C_peptide  (cytoplasm)

18862. r_YMR113W_peptide_translation
   1714 H2O + 857 ATP + 857 GTP + 19 Ala-tRNA(Ala) + 19 Arg-tRNA(Arg) + 28 Asn-tRNA(Asn) + 19 Asp-tRNA(Asp) + 11 Cys-tRNA(Cys) + 17 Gln-tRNA(Gln) + 27 Glu-tRNA(Glu) + 29 Gly-tRNA(Gly) + 13 His-tRNA(His) + 31 Ile-tRNA(Ile) + 53 Leu-tRNA(Leu) + 23 Lys-tRNA(Lys) + 10 Met-tRNA(Met) + 12 Phe-tRNA(Phe) + 17 Pro-tRNA(Pro) + 25 Ser-tRNA(Ser) + 27 Thr-tRNA(Thr) + 4 Trp-tRNA(Trp) + 13 Tyr-tRNA(Tyr) + 31 Val-tRNA(Val) => 1714 H+ + 1714 phosphate + 857 ADP + 857 GDP + 19 tRNA(Ala) + 19 tRNA(Arg) + 28 tRNA(Asn) + 19 tRNA(Asp) + 11 tRNA(Cys) + 17 tRNA(Gln) + 27 tRNA(Glu) + 29 tRNA(Gly) + 13 tRNA(His) + 31 tRNA(Ile) + 53 tRNA(Leu) + 23 tRNA(Lys) + 10 tRNA(Met) + 12 tRNA(Phe) + 17 tRNA(Pro) + 25 tRNA(Ser) + 27 tRNA(Thr) + 4 tRNA(Trp) + 13 tRNA(Tyr) + 31 tRNA(Val) + YMR113W_peptide  (cytoplasm)

18863. r_YMR120C_peptide_translation
   2374 H2O + 1187 ATP + 1187 GTP + 61 Ala-tRNA(Ala) + 28 Arg-tRNA(Arg) + 24 Asn-tRNA(Asn) + 35 Asp-tRNA(Asp) + 6 Cys-tRNA(Cys) + 22 Gln-tRNA(Gln) + 38 Glu-tRNA(Glu) + 35 Gly-tRNA(Gly) + 12 His-tRNA(His) + 41 Ile-tRNA(Ile) + 49 Leu-tRNA(Leu) + 39 Lys-tRNA(Lys) + 7 Met-tRNA(Met) + 21 Phe-tRNA(Phe) + 31 Pro-tRNA(Pro) + 45 Ser-tRNA(Ser) + 24 Thr-tRNA(Thr) + 6 Trp-tRNA(Trp) + 22 Tyr-tRNA(Tyr) + 47 Val-tRNA(Val) => 2374 H+ + 2374 phosphate + 1187 ADP + 1187 GDP + 61 tRNA(Ala) + 28 tRNA(Arg) + 24 tRNA(Asn) + 35 tRNA(Asp) + 6 tRNA(Cys) + 22 tRNA(Gln) + 38 tRNA(Glu) + 35 tRNA(Gly) + 12 tRNA(His) + 41 tRNA(Ile) + 49 tRNA(Leu) + 39 tRNA(Lys) + 7 tRNA(Met) + 21 tRNA(Phe) + 31 tRNA(Pro) + 45 tRNA(Ser) + 24 tRNA(Thr) + 6 tRNA(Trp) + 22 tRNA(Tyr) + 47 tRNA(Val) + YMR120C_peptide  (cytoplasm)

18864. r_YMR145C_peptide_translation
   2246 H2O + 1123 ATP + 1123 GTP + 47 Ala-tRNA(Ala) + 25 Arg-tRNA(Arg) + 22 Asn-tRNA(Asn) + 32 Asp-tRNA(Asp) + 2 Cys-tRNA(Cys) + 19 Gln-tRNA(Gln) + 29 Glu-tRNA(Glu) + 33 Gly-tRNA(Gly) + 7 His-tRNA(His) + 26 Ile-tRNA(Ile) + 59 Leu-tRNA(Leu) + 51 Lys-tRNA(Lys) + 11 Met-tRNA(Met) + 24 Phe-tRNA(Phe) + 21 Pro-tRNA(Pro) + 43 Ser-tRNA(Ser) + 32 Thr-tRNA(Thr) + 7 Trp-tRNA(Trp) + 27 Tyr-tRNA(Tyr) + 44 Val-tRNA(Val) => 2246 H+ + 2246 phosphate + 1123 ADP + 1123 GDP + 47 tRNA(Ala) + 25 tRNA(Arg) + 22 tRNA(Asn) + 32 tRNA(Asp) + 2 tRNA(Cys) + 19 tRNA(Gln) + 29 tRNA(Glu) + 33 tRNA(Gly) + 7 tRNA(His) + 26 tRNA(Ile) + 59 tRNA(Leu) + 51 tRNA(Lys) + 11 tRNA(Met) + 24 tRNA(Phe) + 21 tRNA(Pro) + 43 tRNA(Ser) + 32 tRNA(Thr) + 7 tRNA(Trp) + 27 tRNA(Tyr) + 44 tRNA(Val) + YMR145C_peptide  (cytoplasm)

18865. r_YMR162C_peptide_translation
   6630 H2O + 3315 ATP + 3315 GTP + 85 Ala-tRNA(Ala) + 83 Arg-tRNA(Arg) + 104 Asn-tRNA(Asn) + 109 Asp-tRNA(Asp) + 21 Cys-tRNA(Cys) + 56 Gln-tRNA(Gln) + 97 Glu-tRNA(Glu) + 83 Gly-tRNA(Gly) + 33 His-tRNA(His) + 121 Ile-tRNA(Ile) + 152 Leu-tRNA(Leu) + 111 Lys-tRNA(Lys) + 50 Met-tRNA(Met) + 70 Phe-tRNA(Phe) + 55 Pro-tRNA(Pro) + 147 Ser-tRNA(Ser) + 106 Thr-tRNA(Thr) + 21 Trp-tRNA(Trp) + 62 Tyr-tRNA(Tyr) + 91 Val-tRNA(Val) => 6630 H+ + 6630 phosphate + 3315 ADP + 3315 GDP + 85 tRNA(Ala) + 83 tRNA(Arg) + 104 tRNA(Asn) + 109 tRNA(Asp) + 21 tRNA(Cys) + 56 tRNA(Gln) + 97 tRNA(Glu) + 83 tRNA(Gly) + 33 tRNA(His) + 121 tRNA(Ile) + 152 tRNA(Leu) + 111 tRNA(Lys) + 50 tRNA(Met) + 70 tRNA(Phe) + 55 tRNA(Pro) + 147 tRNA(Ser) + 106 tRNA(Thr) + 21 tRNA(Trp) + 62 tRNA(Tyr) + 91 tRNA(Val) + YMR162C_peptide  (cytoplasm)

18866. r_YMR165C_peptide_translation
   3454 H2O + 1727 ATP + 1727 GTP + 34 Ala-tRNA(Ala) + 38 Arg-tRNA(Arg) + 55 Asn-tRNA(Asn) + 77 Asp-tRNA(Asp) + 3 Cys-tRNA(Cys) + 22 Gln-tRNA(Gln) + 63 Glu-tRNA(Glu) + 53 Gly-tRNA(Gly) + 14 His-tRNA(His) + 45 Ile-tRNA(Ile) + 69 Leu-tRNA(Leu) + 60 Lys-tRNA(Lys) + 17 Met-tRNA(Met) + 30 Phe-tRNA(Phe) + 41 Pro-tRNA(Pro) + 111 Ser-tRNA(Ser) + 60 Thr-tRNA(Thr) + 5 Trp-tRNA(Trp) + 16 Tyr-tRNA(Tyr) + 50 Val-tRNA(Val) => 3454 H+ + 3454 phosphate + 1727 ADP + 1727 GDP + 34 tRNA(Ala) + 38 tRNA(Arg) + 55 tRNA(Asn) + 77 tRNA(Asp) + 3 tRNA(Cys) + 22 tRNA(Gln) + 63 tRNA(Glu) + 53 tRNA(Gly) + 14 tRNA(His) + 45 tRNA(Ile) + 69 tRNA(Leu) + 60 tRNA(Lys) + 17 tRNA(Met) + 30 tRNA(Phe) + 41 tRNA(Pro) + 111 tRNA(Ser) + 60 tRNA(Thr) + 5 tRNA(Trp) + 16 tRNA(Tyr) + 50 tRNA(Val) + YMR165C_peptide  (cytoplasm)

18867. r_YMR169C_peptide_translation
   2030 H2O + 1015 ATP + 1015 GTP + 43 Ala-tRNA(Ala) + 10 Arg-tRNA(Arg) + 22 Asn-tRNA(Asn) + 32 Asp-tRNA(Asp) + 6 Cys-tRNA(Cys) + 17 Gln-tRNA(Gln) + 30 Glu-tRNA(Glu) + 39 Gly-tRNA(Gly) + 4 His-tRNA(His) + 35 Ile-tRNA(Ile) + 37 Leu-tRNA(Leu) + 46 Lys-tRNA(Lys) + 9 Met-tRNA(Met) + 29 Phe-tRNA(Phe) + 24 Pro-tRNA(Pro) + 33 Ser-tRNA(Ser) + 33 Thr-tRNA(Thr) + 5 Trp-tRNA(Trp) + 16 Tyr-tRNA(Tyr) + 37 Val-tRNA(Val) => 2030 H+ + 2030 phosphate + 1015 ADP + 1015 GDP + 43 tRNA(Ala) + 10 tRNA(Arg) + 22 tRNA(Asn) + 32 tRNA(Asp) + 6 tRNA(Cys) + 17 tRNA(Gln) + 30 tRNA(Glu) + 39 tRNA(Gly) + 4 tRNA(His) + 35 tRNA(Ile) + 37 tRNA(Leu) + 46 tRNA(Lys) + 9 tRNA(Met) + 29 tRNA(Phe) + 24 tRNA(Pro) + 33 tRNA(Ser) + 33 tRNA(Thr) + 5 tRNA(Trp) + 16 tRNA(Tyr) + 37 tRNA(Val) + YMR169C_peptide  (cytoplasm)

18868. r_YMR170C_peptide_translation
   2030 H2O + 1015 ATP + 1015 GTP + 46 Ala-tRNA(Ala) + 9 Arg-tRNA(Arg) + 22 Asn-tRNA(Asn) + 34 Asp-tRNA(Asp) + 6 Cys-tRNA(Cys) + 19 Gln-tRNA(Gln) + 25 Glu-tRNA(Glu) + 39 Gly-tRNA(Gly) + 4 His-tRNA(His) + 33 Ile-tRNA(Ile) + 41 Leu-tRNA(Leu) + 43 Lys-tRNA(Lys) + 7 Met-tRNA(Met) + 29 Phe-tRNA(Phe) + 24 Pro-tRNA(Pro) + 35 Ser-tRNA(Ser) + 33 Thr-tRNA(Thr) + 6 Trp-tRNA(Trp) + 17 Tyr-tRNA(Tyr) + 35 Val-tRNA(Val) => 2030 H+ + 2030 phosphate + 1015 ADP + 1015 GDP + 46 tRNA(Ala) + 9 tRNA(Arg) + 22 tRNA(Asn) + 34 tRNA(Asp) + 6 tRNA(Cys) + 19 tRNA(Gln) + 25 tRNA(Glu) + 39 tRNA(Gly) + 4 tRNA(His) + 33 tRNA(Ile) + 41 tRNA(Leu) + 43 tRNA(Lys) + 7 tRNA(Met) + 29 tRNA(Phe) + 24 tRNA(Pro) + 35 tRNA(Ser) + 33 tRNA(Thr) + 6 tRNA(Trp) + 17 tRNA(Tyr) + 35 tRNA(Val) + YMR170C_peptide  (cytoplasm)

18869. r_YMR189W_peptide_translation
   4142 H2O + 2071 ATP + 2071 GTP + 74 Ala-tRNA(Ala) + 42 Arg-tRNA(Arg) + 53 Asn-tRNA(Asn) + 54 Asp-tRNA(Asp) + 17 Cys-tRNA(Cys) + 35 Gln-tRNA(Gln) + 55 Glu-tRNA(Glu) + 62 Gly-tRNA(Gly) + 34 His-tRNA(His) + 68 Ile-tRNA(Ile) + 116 Leu-tRNA(Leu) + 63 Lys-tRNA(Lys) + 28 Met-tRNA(Met) + 35 Phe-tRNA(Phe) + 57 Pro-tRNA(Pro) + 86 Ser-tRNA(Ser) + 61 Thr-tRNA(Thr) + 5 Trp-tRNA(Trp) + 34 Tyr-tRNA(Tyr) + 56 Val-tRNA(Val) => 4142 H+ + 4142 phosphate + 2071 ADP + 2071 GDP + 74 tRNA(Ala) + 42 tRNA(Arg) + 53 tRNA(Asn) + 54 tRNA(Asp) + 17 tRNA(Cys) + 35 tRNA(Gln) + 55 tRNA(Glu) + 62 tRNA(Gly) + 34 tRNA(His) + 68 tRNA(Ile) + 116 tRNA(Leu) + 63 tRNA(Lys) + 28 tRNA(Met) + 35 tRNA(Phe) + 57 tRNA(Pro) + 86 tRNA(Ser) + 61 tRNA(Thr) + 5 tRNA(Trp) + 34 tRNA(Tyr) + 56 tRNA(Val) + YMR189W_peptide  (cytoplasm)

18870. r_YMR202W_peptide_translation
   894 H2O + 447 ATP + 447 GTP + 17 Ala-tRNA(Ala) + 4 Arg-tRNA(Arg) + 10 Asn-tRNA(Asn) + 10 Asp-tRNA(Asp) + 2 Cys-tRNA(Cys) + 6 Gln-tRNA(Gln) + 11 Glu-tRNA(Glu) + 19 Gly-tRNA(Gly) + 8 His-tRNA(His) + 11 Ile-tRNA(Ile) + 27 Leu-tRNA(Leu) + 10 Lys-tRNA(Lys) + 10 Met-tRNA(Met) + 13 Phe-tRNA(Phe) + 8 Pro-tRNA(Pro) + 10 Ser-tRNA(Ser) + 18 Thr-tRNA(Thr) + 3 Trp-tRNA(Trp) + 14 Tyr-tRNA(Tyr) + 12 Val-tRNA(Val) => 894 H+ + 894 phosphate + 447 ADP + 447 GDP + 17 tRNA(Ala) + 4 tRNA(Arg) + 10 tRNA(Asn) + 10 tRNA(Asp) + 2 tRNA(Cys) + 6 tRNA(Gln) + 11 tRNA(Glu) + 19 tRNA(Gly) + 8 tRNA(His) + 11 tRNA(Ile) + 27 tRNA(Leu) + 10 tRNA(Lys) + 10 tRNA(Met) + 13 tRNA(Phe) + 8 tRNA(Pro) + 10 tRNA(Ser) + 18 tRNA(Thr) + 3 tRNA(Trp) + 14 tRNA(Tyr) + 12 tRNA(Val) + YMR202W_peptide  (cytoplasm)

18871. r_YMR205C_peptide_translation
   3842 H2O + 1921 ATP + 1921 GTP + 99 Ala-tRNA(Ala) + 52 Arg-tRNA(Arg) + 43 Asn-tRNA(Asn) + 50 Asp-tRNA(Asp) + 11 Cys-tRNA(Cys) + 27 Gln-tRNA(Gln) + 60 Glu-tRNA(Glu) + 70 Gly-tRNA(Gly) + 19 His-tRNA(His) + 56 Ile-tRNA(Ile) + 77 Leu-tRNA(Leu) + 50 Lys-tRNA(Lys) + 25 Met-tRNA(Met) + 26 Phe-tRNA(Phe) + 42 Pro-tRNA(Pro) + 77 Ser-tRNA(Ser) + 64 Thr-tRNA(Thr) + 10 Trp-tRNA(Trp) + 34 Tyr-tRNA(Tyr) + 68 Val-tRNA(Val) => 3842 H+ + 3842 phosphate + 1921 ADP + 1921 GDP + 99 tRNA(Ala) + 52 tRNA(Arg) + 43 tRNA(Asn) + 50 tRNA(Asp) + 11 tRNA(Cys) + 27 tRNA(Gln) + 60 tRNA(Glu) + 70 tRNA(Gly) + 19 tRNA(His) + 56 tRNA(Ile) + 77 tRNA(Leu) + 50 tRNA(Lys) + 25 tRNA(Met) + 26 tRNA(Phe) + 42 tRNA(Pro) + 77 tRNA(Ser) + 64 tRNA(Thr) + 10 tRNA(Trp) + 34 tRNA(Tyr) + 68 tRNA(Val) + YMR205C_peptide  (cytoplasm)

18872. r_YMR207C_peptide_translation
   8498 H2O + 4249 ATP + 4249 GTP + 109 Ala-tRNA(Ala) + 119 Arg-tRNA(Arg) + 117 Asn-tRNA(Asn) + 118 Asp-tRNA(Asp) + 21 Cys-tRNA(Cys) + 74 Gln-tRNA(Gln) + 149 Glu-tRNA(Glu) + 125 Gly-tRNA(Gly) + 43 His-tRNA(His) + 178 Ile-tRNA(Ile) + 209 Leu-tRNA(Leu) + 155 Lys-tRNA(Lys) + 45 Met-tRNA(Met) + 85 Phe-tRNA(Phe) + 92 Pro-tRNA(Pro) + 159 Ser-tRNA(Ser) + 94 Thr-tRNA(Thr) + 25 Trp-tRNA(Trp) + 81 Tyr-tRNA(Tyr) + 126 Val-tRNA(Val) => 8498 H+ + 8498 phosphate + 4249 ADP + 4249 GDP + 109 tRNA(Ala) + 119 tRNA(Arg) + 117 tRNA(Asn) + 118 tRNA(Asp) + 21 tRNA(Cys) + 74 tRNA(Gln) + 149 tRNA(Glu) + 125 tRNA(Gly) + 43 tRNA(His) + 178 tRNA(Ile) + 209 tRNA(Leu) + 155 tRNA(Lys) + 45 tRNA(Met) + 85 tRNA(Phe) + 92 tRNA(Pro) + 159 tRNA(Ser) + 94 tRNA(Thr) + 25 tRNA(Trp) + 81 tRNA(Tyr) + 126 tRNA(Val) + YMR207C_peptide  (cytoplasm)

18873. r_YMR208W_peptide_translation
   1778 H2O + 889 ATP + 889 GTP + 31 Ala-tRNA(Ala) + 9 Arg-tRNA(Arg) + 24 Asn-tRNA(Asn) + 27 Asp-tRNA(Asp) + 9 Cys-tRNA(Cys) + 15 Gln-tRNA(Gln) + 24 Glu-tRNA(Glu) + 30 Gly-tRNA(Gly) + 10 His-tRNA(His) + 30 Ile-tRNA(Ile) + 61 Leu-tRNA(Leu) + 30 Lys-tRNA(Lys) + 8 Met-tRNA(Met) + 21 Phe-tRNA(Phe) + 17 Pro-tRNA(Pro) + 38 Ser-tRNA(Ser) + 29 Thr-tRNA(Thr) + 3 Trp-tRNA(Trp) + 9 Tyr-tRNA(Tyr) + 19 Val-tRNA(Val) => 1778 H+ + 1778 phosphate + 889 ADP + 889 GDP + 31 tRNA(Ala) + 9 tRNA(Arg) + 24 tRNA(Asn) + 27 tRNA(Asp) + 9 tRNA(Cys) + 15 tRNA(Gln) + 24 tRNA(Glu) + 30 tRNA(Gly) + 10 tRNA(His) + 30 tRNA(Ile) + 61 tRNA(Leu) + 30 tRNA(Lys) + 8 tRNA(Met) + 21 tRNA(Phe) + 17 tRNA(Pro) + 38 tRNA(Ser) + 29 tRNA(Thr) + 3 tRNA(Trp) + 9 tRNA(Tyr) + 19 tRNA(Val) + YMR208W_peptide  (cytoplasm)

18874. r_YMR210W_peptide_translation
   1802 H2O + 901 ATP + 901 GTP + 21 Ala-tRNA(Ala) + 29 Arg-tRNA(Arg) + 28 Asn-tRNA(Asn) + 27 Asp-tRNA(Asp) + 7 Cys-tRNA(Cys) + 8 Gln-tRNA(Gln) + 27 Glu-tRNA(Glu) + 30 Gly-tRNA(Gly) + 12 His-tRNA(His) + 29 Ile-tRNA(Ile) + 39 Leu-tRNA(Leu) + 30 Lys-tRNA(Lys) + 10 Met-tRNA(Met) + 22 Phe-tRNA(Phe) + 28 Pro-tRNA(Pro) + 25 Ser-tRNA(Ser) + 28 Thr-tRNA(Thr) + 3 Trp-tRNA(Trp) + 25 Tyr-tRNA(Tyr) + 22 Val-tRNA(Val) => 1802 H+ + 1802 phosphate + 901 ADP + 901 GDP + 21 tRNA(Ala) + 29 tRNA(Arg) + 28 tRNA(Asn) + 27 tRNA(Asp) + 7 tRNA(Cys) + 8 tRNA(Gln) + 27 tRNA(Glu) + 30 tRNA(Gly) + 12 tRNA(His) + 29 tRNA(Ile) + 39 tRNA(Leu) + 30 tRNA(Lys) + 10 tRNA(Met) + 22 tRNA(Phe) + 28 tRNA(Pro) + 25 tRNA(Ser) + 28 tRNA(Thr) + 3 tRNA(Trp) + 25 tRNA(Tyr) + 22 tRNA(Val) + YMR210W_peptide  (cytoplasm)

18875. r_YMR217W_peptide_translation
   2106 H2O + 1053 ATP + 1053 GTP + 32 Ala-tRNA(Ala) + 20 Arg-tRNA(Arg) + 21 Asn-tRNA(Asn) + 29 Asp-tRNA(Asp) + 5 Cys-tRNA(Cys) + 16 Gln-tRNA(Gln) + 38 Glu-tRNA(Glu) + 43 Gly-tRNA(Gly) + 17 His-tRNA(His) + 42 Ile-tRNA(Ile) + 46 Leu-tRNA(Leu) + 38 Lys-tRNA(Lys) + 13 Met-tRNA(Met) + 21 Phe-tRNA(Phe) + 24 Pro-tRNA(Pro) + 26 Ser-tRNA(Ser) + 32 Thr-tRNA(Thr) + 7 Trp-tRNA(Trp) + 14 Tyr-tRNA(Tyr) + 42 Val-tRNA(Val) => 2106 H+ + 2106 phosphate + 1053 ADP + 1053 GDP + 32 tRNA(Ala) + 20 tRNA(Arg) + 21 tRNA(Asn) + 29 tRNA(Asp) + 5 tRNA(Cys) + 16 tRNA(Gln) + 38 tRNA(Glu) + 43 tRNA(Gly) + 17 tRNA(His) + 42 tRNA(Ile) + 46 tRNA(Leu) + 38 tRNA(Lys) + 13 tRNA(Met) + 21 tRNA(Phe) + 24 tRNA(Pro) + 26 tRNA(Ser) + 32 tRNA(Thr) + 7 tRNA(Trp) + 14 tRNA(Tyr) + 42 tRNA(Val) + YMR217W_peptide  (cytoplasm)

18876. r_YMR220W_peptide_translation
   1810 H2O + 905 ATP + 905 GTP + 33 Ala-tRNA(Ala) + 22 Arg-tRNA(Arg) + 17 Asn-tRNA(Asn) + 36 Asp-tRNA(Asp) + 6 Cys-tRNA(Cys) + 15 Gln-tRNA(Gln) + 25 Glu-tRNA(Glu) + 30 Gly-tRNA(Gly) + 15 His-tRNA(His) + 25 Ile-tRNA(Ile) + 38 Leu-tRNA(Leu) + 31 Lys-tRNA(Lys) + 7 Met-tRNA(Met) + 19 Phe-tRNA(Phe) + 17 Pro-tRNA(Pro) + 38 Ser-tRNA(Ser) + 23 Thr-tRNA(Thr) + 6 Trp-tRNA(Trp) + 17 Tyr-tRNA(Tyr) + 32 Val-tRNA(Val) => 1810 H+ + 1810 phosphate + 905 ADP + 905 GDP + 33 tRNA(Ala) + 22 tRNA(Arg) + 17 tRNA(Asn) + 36 tRNA(Asp) + 6 tRNA(Cys) + 15 tRNA(Gln) + 25 tRNA(Glu) + 30 tRNA(Gly) + 15 tRNA(His) + 25 tRNA(Ile) + 38 tRNA(Leu) + 31 tRNA(Lys) + 7 tRNA(Met) + 19 tRNA(Phe) + 17 tRNA(Pro) + 38 tRNA(Ser) + 23 tRNA(Thr) + 6 tRNA(Trp) + 17 tRNA(Tyr) + 32 tRNA(Val) + YMR220W_peptide  (cytoplasm)

18877. r_YMR226C_peptide_translation
   1074 H2O + 537 ATP + 537 GTP + 31 Ala-tRNA(Ala) + 12 Arg-tRNA(Arg) + 14 Asn-tRNA(Asn) + 17 Asp-tRNA(Asp) + Cys-tRNA(Cys) + 12 Gln-tRNA(Gln) + 16 Glu-tRNA(Glu) + 16 Gly-tRNA(Gly) + 3 His-tRNA(His) + 25 Ile-tRNA(Ile) + 24 Leu-tRNA(Leu) + 20 Lys-tRNA(Lys) + 4 Met-tRNA(Met) + 10 Phe-tRNA(Phe) + 9 Pro-tRNA(Pro) + 12 Ser-tRNA(Ser) + 19 Thr-tRNA(Thr) + 6 Tyr-tRNA(Tyr) + 17 Val-tRNA(Val) => 1074 H+ + 1074 phosphate + 537 ADP + 537 GDP + 31 tRNA(Ala) + 12 tRNA(Arg) + 14 tRNA(Asn) + 17 tRNA(Asp) + tRNA(Cys) + 12 tRNA(Gln) + 16 tRNA(Glu) + 16 tRNA(Gly) + 3 tRNA(His) + 25 tRNA(Ile) + 24 tRNA(Leu) + 20 tRNA(Lys) + 4 tRNA(Met) + 10 tRNA(Phe) + 9 tRNA(Pro) + 12 tRNA(Ser) + 19 tRNA(Thr) + 6 tRNA(Tyr) + 17 tRNA(Val) + YMR226C_peptide  (cytoplasm)

18878. r_YMR241W_peptide_translation
   1262 H2O + 631 ATP + 631 GTP + 23 Ala-tRNA(Ala) + 14 Arg-tRNA(Arg) + 18 Asn-tRNA(Asn) + 5 Asp-tRNA(Asp) + 3 Cys-tRNA(Cys) + 9 Gln-tRNA(Gln) + 16 Glu-tRNA(Glu) + 36 Gly-tRNA(Gly) + 3 His-tRNA(His) + 19 Ile-tRNA(Ile) + 24 Leu-tRNA(Leu) + 25 Lys-tRNA(Lys) + 10 Met-tRNA(Met) + 14 Phe-tRNA(Phe) + 11 Pro-tRNA(Pro) + 21 Ser-tRNA(Ser) + 24 Thr-tRNA(Thr) + 7 Trp-tRNA(Trp) + 8 Tyr-tRNA(Tyr) + 25 Val-tRNA(Val) => 1262 H+ + 1262 phosphate + 631 ADP + 631 GDP + 23 tRNA(Ala) + 14 tRNA(Arg) + 18 tRNA(Asn) + 5 tRNA(Asp) + 3 tRNA(Cys) + 9 tRNA(Gln) + 16 tRNA(Glu) + 36 tRNA(Gly) + 3 tRNA(His) + 19 tRNA(Ile) + 24 tRNA(Leu) + 25 tRNA(Lys) + 10 tRNA(Met) + 14 tRNA(Phe) + 11 tRNA(Pro) + 21 tRNA(Ser) + 24 tRNA(Thr) + 7 tRNA(Trp) + 8 tRNA(Tyr) + 25 tRNA(Val) + YMR241W_peptide  (cytoplasm)

18879. r_YMR243C_peptide_translation
   1774 H2O + 887 ATP + 887 GTP + 36 Ala-tRNA(Ala) + 18 Arg-tRNA(Arg) + 22 Asn-tRNA(Asn) + 26 Asp-tRNA(Asp) + 5 Cys-tRNA(Cys) + 13 Gln-tRNA(Gln) + 19 Glu-tRNA(Glu) + 27 Gly-tRNA(Gly) + 25 His-tRNA(His) + 45 Ile-tRNA(Ile) + 45 Leu-tRNA(Leu) + 12 Lys-tRNA(Lys) + 7 Met-tRNA(Met) + 16 Phe-tRNA(Phe) + 17 Pro-tRNA(Pro) + 51 Ser-tRNA(Ser) + 17 Thr-tRNA(Thr) + 5 Trp-tRNA(Trp) + 9 Tyr-tRNA(Tyr) + 28 Val-tRNA(Val) => 1774 H+ + 1774 phosphate + 887 ADP + 887 GDP + 36 tRNA(Ala) + 18 tRNA(Arg) + 22 tRNA(Asn) + 26 tRNA(Asp) + 5 tRNA(Cys) + 13 tRNA(Gln) + 19 tRNA(Glu) + 27 tRNA(Gly) + 25 tRNA(His) + 45 tRNA(Ile) + 45 tRNA(Leu) + 12 tRNA(Lys) + 7 tRNA(Met) + 16 tRNA(Phe) + 17 tRNA(Pro) + 51 tRNA(Ser) + 17 tRNA(Thr) + 5 tRNA(Trp) + 9 tRNA(Tyr) + 28 tRNA(Val) + YMR243C_peptide  (cytoplasm)

18880. r_YMR246W_peptide_translation
   2782 H2O + 1391 ATP + 1391 GTP + 47 Ala-tRNA(Ala) + 23 Arg-tRNA(Arg) + 32 Asn-tRNA(Asn) + 35 Asp-tRNA(Asp) + 12 Cys-tRNA(Cys) + 14 Gln-tRNA(Gln) + 53 Glu-tRNA(Glu) + 57 Gly-tRNA(Gly) + 14 His-tRNA(His) + 59 Ile-tRNA(Ile) + 58 Leu-tRNA(Leu) + 58 Lys-tRNA(Lys) + 15 Met-tRNA(Met) + 26 Phe-tRNA(Phe) + 32 Pro-tRNA(Pro) + 30 Ser-tRNA(Ser) + 44 Thr-tRNA(Thr) + 11 Trp-tRNA(Trp) + 25 Tyr-tRNA(Tyr) + 50 Val-tRNA(Val) => 2782 H+ + 2782 phosphate + 1391 ADP + 1391 GDP + 47 tRNA(Ala) + 23 tRNA(Arg) + 32 tRNA(Asn) + 35 tRNA(Asp) + 12 tRNA(Cys) + 14 tRNA(Gln) + 53 tRNA(Glu) + 57 tRNA(Gly) + 14 tRNA(His) + 59 tRNA(Ile) + 58 tRNA(Leu) + 58 tRNA(Lys) + 15 tRNA(Met) + 26 tRNA(Phe) + 32 tRNA(Pro) + 30 tRNA(Ser) + 44 tRNA(Thr) + 11 tRNA(Trp) + 25 tRNA(Tyr) + 50 tRNA(Val) + YMR246W_peptide  (cytoplasm)

18881. r_YMR250W_peptide_translation
   2346 H2O + 1173 ATP + 1173 GTP + 34 Ala-tRNA(Ala) + 23 Arg-tRNA(Arg) + 29 Asn-tRNA(Asn) + 29 Asp-tRNA(Asp) + 8 Cys-tRNA(Cys) + 22 Gln-tRNA(Gln) + 44 Glu-tRNA(Glu) + 38 Gly-tRNA(Gly) + 25 His-tRNA(His) + 30 Ile-tRNA(Ile) + 60 Leu-tRNA(Leu) + 39 Lys-tRNA(Lys) + 15 Met-tRNA(Met) + 26 Phe-tRNA(Phe) + 29 Pro-tRNA(Pro) + 48 Ser-tRNA(Ser) + 28 Thr-tRNA(Thr) + 9 Trp-tRNA(Trp) + 17 Tyr-tRNA(Tyr) + 33 Val-tRNA(Val) => 2346 H+ + 2346 phosphate + 1173 ADP + 1173 GDP + 34 tRNA(Ala) + 23 tRNA(Arg) + 29 tRNA(Asn) + 29 tRNA(Asp) + 8 tRNA(Cys) + 22 tRNA(Gln) + 44 tRNA(Glu) + 38 tRNA(Gly) + 25 tRNA(His) + 30 tRNA(Ile) + 60 tRNA(Leu) + 39 tRNA(Lys) + 15 tRNA(Met) + 26 tRNA(Phe) + 29 tRNA(Pro) + 48 tRNA(Ser) + 28 tRNA(Thr) + 9 tRNA(Trp) + 17 tRNA(Tyr) + 33 tRNA(Val) + YMR250W_peptide  (cytoplasm)

18882. r_YMR251W_peptide_translation
   1470 H2O + 735 ATP + 735 GTP + 23 Ala-tRNA(Ala) + 24 Arg-tRNA(Arg) + 20 Asn-tRNA(Asn) + 25 Asp-tRNA(Asp) + 5 Cys-tRNA(Cys) + 8 Gln-tRNA(Gln) + 23 Glu-tRNA(Glu) + 20 Gly-tRNA(Gly) + 11 His-tRNA(His) + 25 Ile-tRNA(Ile) + 28 Leu-tRNA(Leu) + 24 Lys-tRNA(Lys) + 3 Met-tRNA(Met) + 17 Phe-tRNA(Phe) + 20 Pro-tRNA(Pro) + 19 Ser-tRNA(Ser) + 23 Thr-tRNA(Thr) + 9 Trp-tRNA(Trp) + 20 Tyr-tRNA(Tyr) + 20 Val-tRNA(Val) => 1470 H+ + 1470 phosphate + 735 ADP + 735 GDP + 23 tRNA(Ala) + 24 tRNA(Arg) + 20 tRNA(Asn) + 25 tRNA(Asp) + 5 tRNA(Cys) + 8 tRNA(Gln) + 23 tRNA(Glu) + 20 tRNA(Gly) + 11 tRNA(His) + 25 tRNA(Ile) + 28 tRNA(Leu) + 24 tRNA(Lys) + 3 tRNA(Met) + 17 tRNA(Phe) + 20 tRNA(Pro) + 19 tRNA(Ser) + 23 tRNA(Thr) + 9 tRNA(Trp) + 20 tRNA(Tyr) + 20 tRNA(Val) + YMR251W_peptide  (cytoplasm)

18883. r_YMR256C_peptide_translation
   246 H2O + 123 ATP + 123 GTP + 8 Ala-tRNA(Ala) + 3 Arg-tRNA(Arg) + 2 Asn-tRNA(Asn) + 3 Gln-tRNA(Gln) + Gly-tRNA(Gly) + His-tRNA(His) + 6 Ile-tRNA(Ile) + 6 Leu-tRNA(Leu) + 6 Lys-tRNA(Lys) + 2 Met-tRNA(Met) + 3 Phe-tRNA(Phe) + 5 Pro-tRNA(Pro) + 3 Ser-tRNA(Ser) + 2 Thr-tRNA(Thr) + 2 Trp-tRNA(Trp) + 4 Tyr-tRNA(Tyr) + 4 Val-tRNA(Val) => 246 H+ + 246 phosphate + 123 ADP + 123 GDP + 8 tRNA(Ala) + 3 tRNA(Arg) + 2 tRNA(Asn) + 3 tRNA(Gln) + tRNA(Gly) + tRNA(His) + 6 tRNA(Ile) + 6 tRNA(Leu) + 6 tRNA(Lys) + 2 tRNA(Met) + 3 tRNA(Phe) + 5 tRNA(Pro) + 3 tRNA(Ser) + 2 tRNA(Thr) + 2 tRNA(Trp) + 4 tRNA(Tyr) + 4 tRNA(Val) + YMR256C_peptide  (cytoplasm)

18884. r_YMR261C_peptide_translation
   4222 H2O + 2111 ATP + 2111 GTP + 66 Ala-tRNA(Ala) + 43 Arg-tRNA(Arg) + 68 Asn-tRNA(Asn) + 57 Asp-tRNA(Asp) + 13 Cys-tRNA(Cys) + 40 Gln-tRNA(Gln) + 71 Glu-tRNA(Glu) + 40 Gly-tRNA(Gly) + 29 His-tRNA(His) + 68 Ile-tRNA(Ile) + 81 Leu-tRNA(Leu) + 67 Lys-tRNA(Lys) + 21 Met-tRNA(Met) + 50 Phe-tRNA(Phe) + 46 Pro-tRNA(Pro) + 122 Ser-tRNA(Ser) + 45 Thr-tRNA(Thr) + 13 Trp-tRNA(Trp) + 36 Tyr-tRNA(Tyr) + 79 Val-tRNA(Val) => 4222 H+ + 4222 phosphate + 2111 ADP + 2111 GDP + 66 tRNA(Ala) + 43 tRNA(Arg) + 68 tRNA(Asn) + 57 tRNA(Asp) + 13 tRNA(Cys) + 40 tRNA(Gln) + 71 tRNA(Glu) + 40 tRNA(Gly) + 29 tRNA(His) + 68 tRNA(Ile) + 81 tRNA(Leu) + 67 tRNA(Lys) + 21 tRNA(Met) + 50 tRNA(Phe) + 46 tRNA(Pro) + 122 tRNA(Ser) + 45 tRNA(Thr) + 13 tRNA(Trp) + 36 tRNA(Tyr) + 79 tRNA(Val) + YMR261C_peptide  (cytoplasm)

18885. r_YMR267W_peptide_translation
   1246 H2O + 623 ATP + 623 GTP + 8 Ala-tRNA(Ala) + 11 Arg-tRNA(Arg) + 22 Asn-tRNA(Asn) + 19 Asp-tRNA(Asp) + 4 Cys-tRNA(Cys) + 12 Gln-tRNA(Gln) + 21 Glu-tRNA(Glu) + 19 Gly-tRNA(Gly) + 8 His-tRNA(His) + 23 Ile-tRNA(Ile) + 30 Leu-tRNA(Leu) + 29 Lys-tRNA(Lys) + 5 Met-tRNA(Met) + 12 Phe-tRNA(Phe) + 16 Pro-tRNA(Pro) + 19 Ser-tRNA(Ser) + 17 Thr-tRNA(Thr) + 6 Trp-tRNA(Trp) + 11 Tyr-tRNA(Tyr) + 19 Val-tRNA(Val) => 1246 H+ + 1246 phosphate + 623 ADP + 623 GDP + 8 tRNA(Ala) + 11 tRNA(Arg) + 22 tRNA(Asn) + 19 tRNA(Asp) + 4 tRNA(Cys) + 12 tRNA(Gln) + 21 tRNA(Glu) + 19 tRNA(Gly) + 8 tRNA(His) + 23 tRNA(Ile) + 30 tRNA(Leu) + 29 tRNA(Lys) + 5 tRNA(Met) + 12 tRNA(Phe) + 16 tRNA(Pro) + 19 tRNA(Ser) + 17 tRNA(Thr) + 6 tRNA(Trp) + 11 tRNA(Tyr) + 19 tRNA(Val) + YMR267W_peptide  (cytoplasm)

18886. r_YMR271C_peptide_translation
   914 H2O + 457 ATP + 457 GTP + 21 Ala-tRNA(Ala) + 10 Arg-tRNA(Arg) + 9 Asn-tRNA(Asn) + 7 Asp-tRNA(Asp) + 3 Cys-tRNA(Cys) + 11 Gln-tRNA(Gln) + 15 Glu-tRNA(Glu) + 18 Gly-tRNA(Gly) + 2 His-tRNA(His) + 20 Ile-tRNA(Ile) + 20 Leu-tRNA(Leu) + 15 Lys-tRNA(Lys) + 4 Met-tRNA(Met) + 12 Phe-tRNA(Phe) + 6 Pro-tRNA(Pro) + 19 Ser-tRNA(Ser) + 11 Thr-tRNA(Thr) + 8 Tyr-tRNA(Tyr) + 17 Val-tRNA(Val) => 914 H+ + 914 phosphate + 457 ADP + 457 GDP + 21 tRNA(Ala) + 10 tRNA(Arg) + 9 tRNA(Asn) + 7 tRNA(Asp) + 3 tRNA(Cys) + 11 tRNA(Gln) + 15 tRNA(Glu) + 18 tRNA(Gly) + 2 tRNA(His) + 20 tRNA(Ile) + 20 tRNA(Leu) + 15 tRNA(Lys) + 4 tRNA(Met) + 12 tRNA(Phe) + 6 tRNA(Pro) + 19 tRNA(Ser) + 11 tRNA(Thr) + 8 tRNA(Tyr) + 17 tRNA(Val) + YMR271C_peptide  (cytoplasm)

18887. r_YMR272C_peptide_translation
   1542 H2O + 771 ATP + 771 GTP + 22 Ala-tRNA(Ala) + 10 Arg-tRNA(Arg) + 13 Asn-tRNA(Asn) + 24 Asp-tRNA(Asp) + 7 Cys-tRNA(Cys) + 7 Gln-tRNA(Gln) + 23 Glu-tRNA(Glu) + 20 Gly-tRNA(Gly) + 21 His-tRNA(His) + 12 Ile-tRNA(Ile) + 46 Leu-tRNA(Leu) + 27 Lys-tRNA(Lys) + 10 Met-tRNA(Met) + 29 Phe-tRNA(Phe) + 18 Pro-tRNA(Pro) + 18 Ser-tRNA(Ser) + 21 Thr-tRNA(Thr) + 9 Trp-tRNA(Trp) + 24 Tyr-tRNA(Tyr) + 24 Val-tRNA(Val) => 1542 H+ + 1542 phosphate + 771 ADP + 771 GDP + 22 tRNA(Ala) + 10 tRNA(Arg) + 13 tRNA(Asn) + 24 tRNA(Asp) + 7 tRNA(Cys) + 7 tRNA(Gln) + 23 tRNA(Glu) + 20 tRNA(Gly) + 21 tRNA(His) + 12 tRNA(Ile) + 46 tRNA(Leu) + 27 tRNA(Lys) + 10 tRNA(Met) + 29 tRNA(Phe) + 18 tRNA(Pro) + 18 tRNA(Ser) + 21 tRNA(Thr) + 9 tRNA(Trp) + 24 tRNA(Tyr) + 24 tRNA(Val) + YMR272C_peptide  (cytoplasm)

18888. r_YMR278W_peptide_translation
   2494 H2O + 1247 ATP + 1247 GTP + 38 Ala-tRNA(Ala) + 21 Arg-tRNA(Arg) + 32 Asn-tRNA(Asn) + 38 Asp-tRNA(Asp) + 6 Cys-tRNA(Cys) + 22 Gln-tRNA(Gln) + 43 Glu-tRNA(Glu) + 36 Gly-tRNA(Gly) + 19 His-tRNA(His) + 35 Ile-tRNA(Ile) + 50 Leu-tRNA(Leu) + 47 Lys-tRNA(Lys) + 18 Met-tRNA(Met) + 35 Phe-tRNA(Phe) + 35 Pro-tRNA(Pro) + 35 Ser-tRNA(Ser) + 30 Thr-tRNA(Thr) + 10 Trp-tRNA(Trp) + 28 Tyr-tRNA(Tyr) + 45 Val-tRNA(Val) => 2494 H+ + 2494 phosphate + 1247 ADP + 1247 GDP + 38 tRNA(Ala) + 21 tRNA(Arg) + 32 tRNA(Asn) + 38 tRNA(Asp) + 6 tRNA(Cys) + 22 tRNA(Gln) + 43 tRNA(Glu) + 36 tRNA(Gly) + 19 tRNA(His) + 35 tRNA(Ile) + 50 tRNA(Leu) + 47 tRNA(Lys) + 18 tRNA(Met) + 35 tRNA(Phe) + 35 tRNA(Pro) + 35 tRNA(Ser) + 30 tRNA(Thr) + 10 tRNA(Trp) + 28 tRNA(Tyr) + 45 tRNA(Val) + YMR278W_peptide  (cytoplasm)

18889. r_YMR281W_peptide_translation
   1222 H2O + 611 ATP + 611 GTP + 18 Ala-tRNA(Ala) + 13 Arg-tRNA(Arg) + 22 Asn-tRNA(Asn) + 15 Asp-tRNA(Asp) + 2 Cys-tRNA(Cys) + 11 Gln-tRNA(Gln) + 13 Glu-tRNA(Glu) + 7 Gly-tRNA(Gly) + 10 His-tRNA(His) + 28 Ile-tRNA(Ile) + 29 Leu-tRNA(Leu) + 20 Lys-tRNA(Lys) + 8 Met-tRNA(Met) + 17 Phe-tRNA(Phe) + 12 Pro-tRNA(Pro) + 22 Ser-tRNA(Ser) + 14 Thr-tRNA(Thr) + 5 Trp-tRNA(Trp) + 17 Tyr-tRNA(Tyr) + 22 Val-tRNA(Val) => 1222 H+ + 1222 phosphate + 611 ADP + 611 GDP + 18 tRNA(Ala) + 13 tRNA(Arg) + 22 tRNA(Asn) + 15 tRNA(Asp) + 2 tRNA(Cys) + 11 tRNA(Gln) + 13 tRNA(Glu) + 7 tRNA(Gly) + 10 tRNA(His) + 28 tRNA(Ile) + 29 tRNA(Leu) + 20 tRNA(Lys) + 8 tRNA(Met) + 17 tRNA(Phe) + 12 tRNA(Pro) + 22 tRNA(Ser) + 14 tRNA(Thr) + 5 tRNA(Trp) + 17 tRNA(Tyr) + 22 tRNA(Val) + YMR281W_peptide  (cytoplasm)

18890. r_YMR289W_peptide_translation
   1502 H2O + 751 ATP + 751 GTP + 14 Ala-tRNA(Ala) + 22 Arg-tRNA(Arg) + 21 Asn-tRNA(Asn) + 24 Asp-tRNA(Asp) + 8 Cys-tRNA(Cys) + 13 Gln-tRNA(Gln) + 26 Glu-tRNA(Glu) + 22 Gly-tRNA(Gly) + 5 His-tRNA(His) + 28 Ile-tRNA(Ile) + 37 Leu-tRNA(Leu) + 22 Lys-tRNA(Lys) + 14 Met-tRNA(Met) + 14 Phe-tRNA(Phe) + 12 Pro-tRNA(Pro) + 29 Ser-tRNA(Ser) + 23 Thr-tRNA(Thr) + 3 Trp-tRNA(Trp) + 15 Tyr-tRNA(Tyr) + 23 Val-tRNA(Val) => 1502 H+ + 1502 phosphate + 751 ADP + 751 GDP + 14 tRNA(Ala) + 22 tRNA(Arg) + 21 tRNA(Asn) + 24 tRNA(Asp) + 8 tRNA(Cys) + 13 tRNA(Gln) + 26 tRNA(Glu) + 22 tRNA(Gly) + 5 tRNA(His) + 28 tRNA(Ile) + 37 tRNA(Leu) + 22 tRNA(Lys) + 14 tRNA(Met) + 14 tRNA(Phe) + 12 tRNA(Pro) + 29 tRNA(Ser) + 23 tRNA(Thr) + 3 tRNA(Trp) + 15 tRNA(Tyr) + 23 tRNA(Val) + YMR289W_peptide  (cytoplasm)

18891. r_YMR293C_peptide_translation
   1862 H2O + 931 ATP + 931 GTP + 20 Ala-tRNA(Ala) + 19 Arg-tRNA(Arg) + 23 Asn-tRNA(Asn) + 26 Asp-tRNA(Asp) + 6 Cys-tRNA(Cys) + 5 Gln-tRNA(Gln) + 24 Glu-tRNA(Glu) + 37 Gly-tRNA(Gly) + 7 His-tRNA(His) + 34 Ile-tRNA(Ile) + 50 Leu-tRNA(Leu) + 37 Lys-tRNA(Lys) + 8 Met-tRNA(Met) + 22 Phe-tRNA(Phe) + 27 Pro-tRNA(Pro) + 49 Ser-tRNA(Ser) + 23 Thr-tRNA(Thr) + 17 Tyr-tRNA(Tyr) + 31 Val-tRNA(Val) => 1862 H+ + 1862 phosphate + 931 ADP + 931 GDP + 20 tRNA(Ala) + 19 tRNA(Arg) + 23 tRNA(Asn) + 26 tRNA(Asp) + 6 tRNA(Cys) + 5 tRNA(Gln) + 24 tRNA(Glu) + 37 tRNA(Gly) + 7 tRNA(His) + 34 tRNA(Ile) + 50 tRNA(Leu) + 37 tRNA(Lys) + 8 tRNA(Met) + 22 tRNA(Phe) + 27 tRNA(Pro) + 49 tRNA(Ser) + 23 tRNA(Thr) + 17 tRNA(Tyr) + 31 tRNA(Val) + YMR293C_peptide  (cytoplasm)

18892. r_YMR296C_peptide_translation
   2238 H2O + 1119 ATP + 1119 GTP + 36 Ala-tRNA(Ala) + 14 Arg-tRNA(Arg) + 29 Asn-tRNA(Asn) + 24 Asp-tRNA(Asp) + 12 Cys-tRNA(Cys) + 30 Gln-tRNA(Gln) + 33 Glu-tRNA(Glu) + 26 Gly-tRNA(Gly) + 12 His-tRNA(His) + 34 Ile-tRNA(Ile) + 58 Leu-tRNA(Leu) + 34 Lys-tRNA(Lys) + 11 Met-tRNA(Met) + 24 Phe-tRNA(Phe) + 30 Pro-tRNA(Pro) + 47 Ser-tRNA(Ser) + 38 Thr-tRNA(Thr) + 3 Trp-tRNA(Trp) + 24 Tyr-tRNA(Tyr) + 40 Val-tRNA(Val) => 2238 H+ + 2238 phosphate + 1119 ADP + 1119 GDP + 36 tRNA(Ala) + 14 tRNA(Arg) + 29 tRNA(Asn) + 24 tRNA(Asp) + 12 tRNA(Cys) + 30 tRNA(Gln) + 33 tRNA(Glu) + 26 tRNA(Gly) + 12 tRNA(His) + 34 tRNA(Ile) + 58 tRNA(Leu) + 34 tRNA(Lys) + 11 tRNA(Met) + 24 tRNA(Phe) + 30 tRNA(Pro) + 47 tRNA(Ser) + 38 tRNA(Thr) + 3 tRNA(Trp) + 24 tRNA(Tyr) + 40 tRNA(Val) + YMR296C_peptide  (cytoplasm)

18893. r_YMR298W_peptide_translation
   606 H2O + 303 ATP + 303 GTP + 7 Ala-tRNA(Ala) + 6 Arg-tRNA(Arg) + 5 Asn-tRNA(Asn) + 8 Asp-tRNA(Asp) + 5 Cys-tRNA(Cys) + 3 Gln-tRNA(Gln) + 11 Glu-tRNA(Glu) + 8 Gly-tRNA(Gly) + 5 His-tRNA(His) + 14 Ile-tRNA(Ile) + 8 Leu-tRNA(Leu) + 11 Lys-tRNA(Lys) + 3 Met-tRNA(Met) + 6 Phe-tRNA(Phe) + 12 Pro-tRNA(Pro) + 9 Ser-tRNA(Ser) + 9 Thr-tRNA(Thr) + 2 Trp-tRNA(Trp) + 10 Tyr-tRNA(Tyr) + 9 Val-tRNA(Val) => 606 H+ + 606 phosphate + 303 ADP + 303 GDP + 7 tRNA(Ala) + 6 tRNA(Arg) + 5 tRNA(Asn) + 8 tRNA(Asp) + 5 tRNA(Cys) + 3 tRNA(Gln) + 11 tRNA(Glu) + 8 tRNA(Gly) + 5 tRNA(His) + 14 tRNA(Ile) + 8 tRNA(Leu) + 11 tRNA(Lys) + 3 tRNA(Met) + 6 tRNA(Phe) + 12 tRNA(Pro) + 9 tRNA(Ser) + 9 tRNA(Thr) + 2 tRNA(Trp) + 10 tRNA(Tyr) + 9 tRNA(Val) + YMR298W_peptide  (cytoplasm)

18894. r_YMR300C_peptide_translation
   2046 H2O + 1023 ATP + 1023 GTP + 39 Ala-tRNA(Ala) + 31 Arg-tRNA(Arg) + 31 Asn-tRNA(Asn) + 31 Asp-tRNA(Asp) + 14 Cys-tRNA(Cys) + 12 Gln-tRNA(Gln) + 36 Glu-tRNA(Glu) + 41 Gly-tRNA(Gly) + 10 His-tRNA(His) + 32 Ile-tRNA(Ile) + 38 Leu-tRNA(Leu) + 29 Lys-tRNA(Lys) + 11 Met-tRNA(Met) + 20 Phe-tRNA(Phe) + 21 Pro-tRNA(Pro) + 28 Ser-tRNA(Ser) + 23 Thr-tRNA(Thr) + 25 Tyr-tRNA(Tyr) + 39 Val-tRNA(Val) => 2046 H+ + 2046 phosphate + 1023 ADP + 1023 GDP + 39 tRNA(Ala) + 31 tRNA(Arg) + 31 tRNA(Asn) + 31 tRNA(Asp) + 14 tRNA(Cys) + 12 tRNA(Gln) + 36 tRNA(Glu) + 41 tRNA(Gly) + 10 tRNA(His) + 32 tRNA(Ile) + 38 tRNA(Leu) + 29 tRNA(Lys) + 11 tRNA(Met) + 20 tRNA(Phe) + 21 tRNA(Pro) + 28 tRNA(Ser) + 23 tRNA(Thr) + 25 tRNA(Tyr) + 39 tRNA(Val) + YMR300C_peptide  (cytoplasm)

18895. r_YMR301C_peptide_translation
   2766 H2O + 1383 ATP + 1383 GTP + 49 Ala-tRNA(Ala) + 40 Arg-tRNA(Arg) + 34 Asn-tRNA(Asn) + 35 Asp-tRNA(Asp) + 4 Cys-tRNA(Cys) + 27 Gln-tRNA(Gln) + 29 Glu-tRNA(Glu) + 41 Gly-tRNA(Gly) + 11 His-tRNA(His) + 56 Ile-tRNA(Ile) + 80 Leu-tRNA(Leu) + 47 Lys-tRNA(Lys) + 16 Met-tRNA(Met) + 37 Phe-tRNA(Phe) + 23 Pro-tRNA(Pro) + 44 Ser-tRNA(Ser) + 46 Thr-tRNA(Thr) + 8 Trp-tRNA(Trp) + 16 Tyr-tRNA(Tyr) + 48 Val-tRNA(Val) => 2766 H+ + 2766 phosphate + 1383 ADP + 1383 GDP + 49 tRNA(Ala) + 40 tRNA(Arg) + 34 tRNA(Asn) + 35 tRNA(Asp) + 4 tRNA(Cys) + 27 tRNA(Gln) + 29 tRNA(Glu) + 41 tRNA(Gly) + 11 tRNA(His) + 56 tRNA(Ile) + 80 tRNA(Leu) + 47 tRNA(Lys) + 16 tRNA(Met) + 37 tRNA(Phe) + 23 tRNA(Pro) + 44 tRNA(Ser) + 46 tRNA(Thr) + 8 tRNA(Trp) + 16 tRNA(Tyr) + 48 tRNA(Val) + YMR301C_peptide  (cytoplasm)

18896. r_YMR303C_peptide_translation
   1398 H2O + 699 ATP + 699 GTP + 37 Ala-tRNA(Ala) + 8 Arg-tRNA(Arg) + 13 Asn-tRNA(Asn) + 15 Asp-tRNA(Asp) + 8 Cys-tRNA(Cys) + 6 Gln-tRNA(Gln) + 21 Glu-tRNA(Glu) + 42 Gly-tRNA(Gly) + 11 His-tRNA(His) + 22 Ile-tRNA(Ile) + 25 Leu-tRNA(Leu) + 24 Lys-tRNA(Lys) + 6 Met-tRNA(Met) + 8 Phe-tRNA(Phe) + 15 Pro-tRNA(Pro) + 24 Ser-tRNA(Ser) + 14 Thr-tRNA(Thr) + 5 Trp-tRNA(Trp) + 13 Tyr-tRNA(Tyr) + 32 Val-tRNA(Val) => 1398 H+ + 1398 phosphate + 699 ADP + 699 GDP + 37 tRNA(Ala) + 8 tRNA(Arg) + 13 tRNA(Asn) + 15 tRNA(Asp) + 8 tRNA(Cys) + 6 tRNA(Gln) + 21 tRNA(Glu) + 42 tRNA(Gly) + 11 tRNA(His) + 22 tRNA(Ile) + 25 tRNA(Leu) + 24 tRNA(Lys) + 6 tRNA(Met) + 8 tRNA(Phe) + 15 tRNA(Pro) + 24 tRNA(Ser) + 14 tRNA(Thr) + 5 tRNA(Trp) + 13 tRNA(Tyr) + 32 tRNA(Val) + YMR303C_peptide  (cytoplasm)

18897. r_YMR306W_peptide_translation
   7146 H2O + 3573 ATP + 3573 GTP + 92 Ala-tRNA(Ala) + 82 Arg-tRNA(Arg) + 80 Asn-tRNA(Asn) + 70 Asp-tRNA(Asp) + 26 Cys-tRNA(Cys) + 61 Gln-tRNA(Gln) + 103 Glu-tRNA(Glu) + 89 Gly-tRNA(Gly) + 38 His-tRNA(His) + 132 Ile-tRNA(Ile) + 206 Leu-tRNA(Leu) + 100 Lys-tRNA(Lys) + 44 Met-tRNA(Met) + 154 Phe-tRNA(Phe) + 75 Pro-tRNA(Pro) + 133 Ser-tRNA(Ser) + 96 Thr-tRNA(Thr) + 39 Trp-tRNA(Trp) + 81 Tyr-tRNA(Tyr) + 85 Val-tRNA(Val) => 7146 H+ + 7146 phosphate + 3573 ADP + 3573 GDP + 92 tRNA(Ala) + 82 tRNA(Arg) + 80 tRNA(Asn) + 70 tRNA(Asp) + 26 tRNA(Cys) + 61 tRNA(Gln) + 103 tRNA(Glu) + 89 tRNA(Gly) + 38 tRNA(His) + 132 tRNA(Ile) + 206 tRNA(Leu) + 100 tRNA(Lys) + 44 tRNA(Met) + 154 tRNA(Phe) + 75 tRNA(Pro) + 133 tRNA(Ser) + 96 tRNA(Thr) + 39 tRNA(Trp) + 81 tRNA(Tyr) + 85 tRNA(Val) + YMR306W_peptide  (cytoplasm)

18898. r_YMR313C_peptide_translation
   2574 H2O + 1287 ATP + 1287 GTP + 26 Ala-tRNA(Ala) + 30 Arg-tRNA(Arg) + 43 Asn-tRNA(Asn) + 24 Asp-tRNA(Asp) + 12 Cys-tRNA(Cys) + 22 Gln-tRNA(Gln) + 41 Glu-tRNA(Glu) + 27 Gly-tRNA(Gly) + 12 His-tRNA(His) + 54 Ile-tRNA(Ile) + 80 Leu-tRNA(Leu) + 43 Lys-tRNA(Lys) + 15 Met-tRNA(Met) + 27 Phe-tRNA(Phe) + 32 Pro-tRNA(Pro) + 43 Ser-tRNA(Ser) + 39 Thr-tRNA(Thr) + 7 Trp-tRNA(Trp) + 27 Tyr-tRNA(Tyr) + 39 Val-tRNA(Val) => 2574 H+ + 2574 phosphate + 1287 ADP + 1287 GDP + 26 tRNA(Ala) + 30 tRNA(Arg) + 43 tRNA(Asn) + 24 tRNA(Asp) + 12 tRNA(Cys) + 22 tRNA(Gln) + 41 tRNA(Glu) + 27 tRNA(Gly) + 12 tRNA(His) + 54 tRNA(Ile) + 80 tRNA(Leu) + 43 tRNA(Lys) + 15 tRNA(Met) + 27 tRNA(Phe) + 32 tRNA(Pro) + 43 tRNA(Ser) + 39 tRNA(Thr) + 7 tRNA(Trp) + 27 tRNA(Tyr) + 39 tRNA(Val) + YMR313C_peptide  (cytoplasm)

18899. r_YMR318C_peptide_translation
   1446 H2O + 723 ATP + 723 GTP + 19 Ala-tRNA(Ala) + 11 Arg-tRNA(Arg) + 10 Asn-tRNA(Asn) + 20 Asp-tRNA(Asp) + 10 Cys-tRNA(Cys) + 7 Gln-tRNA(Gln) + 25 Glu-tRNA(Glu) + 38 Gly-tRNA(Gly) + 11 His-tRNA(His) + 24 Ile-tRNA(Ile) + 24 Leu-tRNA(Leu) + 30 Lys-tRNA(Lys) + 12 Met-tRNA(Met) + 11 Phe-tRNA(Phe) + 18 Pro-tRNA(Pro) + 26 Ser-tRNA(Ser) + 12 Thr-tRNA(Thr) + 4 Trp-tRNA(Trp) + 17 Tyr-tRNA(Tyr) + 32 Val-tRNA(Val) => 1446 H+ + 1446 phosphate + 723 ADP + 723 GDP + 19 tRNA(Ala) + 11 tRNA(Arg) + 10 tRNA(Asn) + 20 tRNA(Asp) + 10 tRNA(Cys) + 7 tRNA(Gln) + 25 tRNA(Glu) + 38 tRNA(Gly) + 11 tRNA(His) + 24 tRNA(Ile) + 24 tRNA(Leu) + 30 tRNA(Lys) + 12 tRNA(Met) + 11 tRNA(Phe) + 18 tRNA(Pro) + 26 tRNA(Ser) + 12 tRNA(Thr) + 4 tRNA(Trp) + 17 tRNA(Tyr) + 32 tRNA(Val) + YMR318C_peptide  (cytoplasm)